Inorganic Ion Transport and Metabolism in an organism or community that the file does not name
Subsystem of NP_bin_2_pep (JianfengLiu1/Biohydrogen_GEMs_iMeta), a genome-scale metabolic model of an organism or community that the file does not name. It holds 11 reactions and 5 genes.
The model file names no subsystems; reactions are grouped by the subsystem or pathway that their identifiers have in BiGG, VMH, KEGG or MetaCyc, so a group may be only a fragment of its pathway.

1. Calcium / sodium antiporter (1:1)
   Calcium [cytosol] + Sodium [periplasm] <=> Calcium [periplasm] + Sodium [cytosol]
   Genes: NP_bin_2_GM000411

2. Cadmium (+2) transport in via permease (no H+)
   Cadmium [periplasm] => Cadmium [cytosol]

3. Chloride transport out via proton antiport (2:1) (periplasm)
   2 Chloride [cytosol] + H+ [periplasm] => 2 Chloride [periplasm] + H+ [cytosol]
   Genes: NP_bin_2_GM001111

4. Dicitrate Fe(III) binding (spontaneous)
   2 Citrate + Iron (Fe3+) => Fe(III)dicitrate  (extracellular space)
   Genes: none (spontaneous)

5. Hydrogen sulfide oxidation
   Hydrogen sulfide + 2 O2 => 2 H+ + Sulfate  (cytosol)
   Genes: none (spontaneous)

6. Magnesium (Mg+2) transport in/out via proton antiport (periplasm)
   2 H+ [periplasm] + Magnesium [cytosol] => 2 H+ [cytosol] + Magnesium [periplasm]

7. Ammonia reversible transport (periplasm)
   Ammonium [periplasm] <=> Ammonium [cytosol]
   Genes: none (spontaneous)

8. NO transport (diffusion)
   Nitric oxide [periplasm] <=> Nitric oxide [cytosol]
   Genes: none (spontaneous)

9. O2 transport via diffusion (periplasm)
   O2 [periplasm] <=> O2 [cytosol]
   Genes: none (spontaneous)

10. Potassium transport in via proton symport (periplasm)
   H+ [periplasm] + Potassium [periplasm] => H+ [cytosol] + Potassium [cytosol]
   Genes: NP_bin_2_GM000230 or (NP_bin_2_GM000230 and NP_bin_2_GM001062)

11. Potassium transport out via proton antiport (periplasm)
   H+ [periplasm] + Potassium [cytosol] => H+ [cytosol] + Potassium [periplasm]
   Genes: NP_bin_2_GM000509